One subsystem of reduced_model_S28 (LewisLabUCSD/iCHO3K), a genome-scale metabolic model of an organism or community that the file does not name: 6 reactions and 7 genes.

1. Desmosterol Reductase
   H+ + NADPH + desmosterol; 3beta-cholesta-5,24-dien-3-ol → NADP+ + chsterol c  (endoplasmic reticulum)
   Genes: Dhcr24

2. Hydroxymethylglutaryl CoA reductase (ir) in cytosol
   2 H+ + 2 NADPH + hydroxymethylglutaryl coa c27h39n7o20p3s ⇌ 2 NADP+ + CoA + (r)-mevalonate; 3,5-dihydroxy-3-methylvaleric acid  (cytosol)
   Genes: Hmgcr

3. mevalonate kinase (atp) cytosol
   atp c10h12n5o13p3 + (r)-mevalonate; 3,5-dihydroxy-3-methylvaleric acid → H+ + adp c10h12n5o10p2 + r 5 phosphomevalonate c6h10o7p  (cytosol)
   Genes: Mvk

4. phosphomevalonate kinase, cytosol
   atp c10h12n5o13p3 + r 5 phosphomevalonate c6h10o7p → adp c10h12n5o10p2 + r 5 diphosphomevalonate c6h10o10p2  (cytosol)
   Genes: Pmvk

5. diphosphomevalonate decarboxylase, cytosol
   atp c10h12n5o13p3 + r 5 diphosphomevalonate c6h10o10p2 → co2 + phosphate + adp c10h12n5o10p2 + isopentenyl diphosphate  (cytosol)
   Genes: Mvd

6. isopentenyl-diphosphate D-isomerase, EC 5.3.3.2
   isopentenyl diphosphate ⇌ dimethylallyl diphosphate  (cytosol)
   Genes: Idi2 or Idi1

Genes: Mvd, Dhcr24, Hmgcr, Idi2, Idi1, Mvk, Pmvk

Subsystem: SQUALENE AND CHOLESTEROL SYNTHESIS